NAD Metabolism in Dorea formicigenerans ATCC 27755
Subsystem of Dorea formicigenerans ATCC 27755 (cgj-tang/MAMBO_MCMC_run), a genome-scale metabolic model of Dorea formicigenerans ATCC 27755. It holds 6 reactions and 5 genes.
The model file names no subsystems; reactions are grouped by the subsystem or pathway that their identifiers have in BiGG, VMH, KEGG or MetaCyc, so a group may be only a fragment of its pathway.

1. L-aspartate oxidase, EC 1.4.3.16
   L-aspartate(1-) + FMN => Reduced FMN + H+ + Iminoaspartate  (cytosol)
   Genes: 411461.4.peg.1362 [g121]

2. NAD synthase (glutamine-hydrolysing), EC 6.3.5.1
   ATP + Deamino-NAD+ + L-glutamine + H2O => AMP + L-glutamate(1-) + H+ + NAD+ + Diphosphate  (cytosol)
   Genes: g.1356.peg.2241 [g338]

3. NMN phosphatase, EC 3.1.3.2
   ADP + H+ + NMN => ATP + N-Ribosylnicotinamide  (cytosol)
   Genes: g.1356.peg.2324 [g447]

4. purine-nucleoside phosphorylase, EC 3.4.2.1
   phosphate + N-Ribosylnicotinamide <=> H+ + Nicotinamide + alpha-D-Ribose 1-phosphate  (cytosol)
   Genes: g.1356.peg.2985 [g248]

5. nucleotide phosphatase, EC 2.4.2.1
   H+ + Nicotinate + alpha-D-Ribose 1-phosphate <=> Nicotinate D-ribonucleoside + phosphate  (cytosol)
   Genes: g.1356.peg.2985 [g248]

6. Nicotinate D-ribonucleotide phosphohydrolase, EC 3.1.3.5
   H2O + Nicotinate D-ribonucleotide => Nicotinate D-ribonucleoside + phosphate  (cytosol)
   Genes: g.1356.peg.64 [g452]